Pyrimidine metabolism in Homo sapiens (part 1 of 2)
Subsystem of ecModel_batch (SysBioChalmers/EnzymeConstrained_humanModels), a genome-scale metabolic model of Homo sapiens. It holds 295 reactions and 58 genes.

- ATP + dUDP => pmet_HMR_4675 in the mitochondria. (arm), encoded by NME1-NME2 or NME3 or NME4 or NME7 or NME6 or NME1 or NME2.
- 1.0522e-06 prot_Q13232 [extracellular] + pmet_HMR_4675 [mitochondria] => ADP [mitochondria] + dUTP [mitochondria]. (No1), encoded by NME3.
- dUTP + H2O + mitooxidized thioredoxin => thioredoxin + UTP in the mitochondria. Ribonucleoside-Diphosphate Reductase (reversible) (EC 1.17.4.1), no gene assigned.
- thioredoxin + UTP => dUTP + H2O + mitooxidized thioredoxin in the mitochondria. Ribonucleoside-Diphosphate Reductase (EC 1.17.4.1), no gene assigned.
- dUTP + H2O => pmet_HMR_4643 in the mitochondria. (arm), encoded by ITPA or DUT.
- 4.2735e-07 prot_Q9BY32 [extracellular] + pmet_HMR_4643 [mitochondria] => dUMP [mitochondria] + H+ [mitochondria] + PPi [mitochondria]. (No1), encoded by ITPA.
- pmet_HMR_4643 [mitochondria] + 3.0292e-05 prot_P33316 [extracellular] => dUMP [mitochondria] + H+ [mitochondria] + PPi [mitochondria]. (No2), encoded by DUT.
- dUTP + H2O + oxidized thioredoxin => pmet_HMR_6621 in the mitochondria. (arm), encoded by (TXN2 or TXN) and RRM2B and RRM1 and RRM2.
- 0.00095785 prot_Q99757 [extracellular] + pmet_HMR_6621 [mitochondria] => thioredoxin [mitochondria] + UTP [mitochondria]. (No1), encoded by TXN2.
- thioredoxin + UTP => pmet_HMR_6621_REV in the mitochondria. (reversible) (arm), encoded by (TXN2 or TXN) and RRM2B and RRM1 and RRM2.
- 0.00095785 prot_Q99757 [extracellular] + pmet_HMR_6621_REV [mitochondria] => dUTP [mitochondria] + H2O [mitochondria] + oxidized thioredoxin [mitochondria]. (reversible) (No1), encoded by TXN2.
- 0.00095785 prot_P10599 [extracellular] + 0.00095785 prot_P23921 [extracellular] + 0.00095785 prot_P31350 [extracellular] + 0.00095785 prot_Q7LG56 [extracellular] + pmet_HMR_6621_REV [mitochondria] => dUTP [mitochondria] + H2O [mitochondria] + oxidized thioredoxin [mitochondria]. (reversible) (No2), encoded by TXN and RRM2B and RRM1 and RRM2.
- 0.00095785 prot_P10599 [extracellular] + 0.00095785 prot_P23921 [extracellular] + 0.00095785 prot_P31350 [extracellular] + 0.00095785 prot_Q7LG56 [extracellular] + pmet_HMR_6621 [mitochondria] => thioredoxin [mitochondria] + UTP [mitochondria]. (No2), encoded by TXN and RRM2B and RRM1 and RRM2.
- 1.0522e-06 prot_O00746 [extracellular] + pmet_HMR_4675 [mitochondria] => ADP [mitochondria] + dUTP [mitochondria]. (No2), encoded by NME4.
- 1.0522e-06 prot_Q9Y5B8 [extracellular] + pmet_HMR_4675 [mitochondria] => ADP [mitochondria] + dUTP [mitochondria]. (No3), encoded by NME7.
- 1.0522e-06 prot_O75414 [extracellular] + pmet_HMR_4675 [mitochondria] => ADP [mitochondria] + dUTP [mitochondria]. (No4), encoded by NME6.
- 1.0522e-06 prot_P15531 [extracellular] + pmet_HMR_4675 [mitochondria] => ADP [mitochondria] + dUTP [mitochondria]. (No5), encoded by NME1.
- 1.0522e-06 prot_P22392 [extracellular] + pmet_HMR_4675 [mitochondria] => ADP [mitochondria] + dUTP [mitochondria]. (No6), encoded by NME2.
- H+ + NADPH + oxidized thioredoxin => pmet_HMR_3931 in the cytosol. (arm), encoded by TXNRD2 or TXNRD3 or TXNRD1.
- pmet_HMR_3931 [cytosol] + 8.3417e-06 prot_Q9NNW7 [extracellular] => NADP+ [cytosol] + thioredoxin [cytosol]. (No1), encoded by TXNRD2.
- pmet_HMR_3931 [cytosol] + 8.3417e-06 prot_Q86VQ6 [extracellular] => NADP+ [cytosol] + thioredoxin [cytosol]. (No2), encoded by TXNRD3.
- pmet_HMR_3931 [cytosol] + 8.3417e-06 prot_Q16881 [extracellular] => NADP+ [cytosol] + thioredoxin [cytosol]. (No3), encoded by TXNRD1.
- ADP [cytosol] + UDP [cytosol] + 1.4775e-06 prot_P30085 [extracellular] => ATP [cytosol] + UMP [cytosol]. (No1), encoded by CMPK1.
- H2O + UMP => pmet_HMR_3970 in the cytosol. (arm), encoded by NT5C2 or NT5C3A or NT5C or NT5E or NT5C3B or NT5M.
- 9.6117e-07 prot_P49902 [extracellular] + pmet_HMR_3970 [cytosol] => Pi [cytosol] + uridine [cytosol]. (No1), encoded by NT5C2.
- ITP + uridine => pmet_HMR_3969 in the cytosol. (arm), encoded by UCK1 or UCK2.
- 8.6806e-05 prot_Q9HA47 [extracellular] + pmet_HMR_3969 [cytosol] => H+ [cytosol] + IDP [cytosol] + UMP [cytosol]. (No1), encoded by UCK1.
- ATP [cytosol] + UMP [cytosol] + 1.4775e-06 prot_P30085 [extracellular] => ADP [cytosol] + UDP [cytosol]. (reversible) (No1), encoded by CMPK1.
- 8.6806e-05 prot_Q9BZX2 [extracellular] + pmet_HMR_3969 [cytosol] => H+ [cytosol] + IDP [cytosol] + UMP [cytosol]. (No2), encoded by UCK2.
- Pi [cytosol] + uridine [cytosol] + 7.7375e-06 prot_Q16831 [extracellular] => ribose-1-phosphate [cytosol] + uracil [cytosol]. (No1), encoded by UPP1.
- ribose-1-phosphate [cytosol] + uracil [cytosol] + 6.5591e-05 prot_Q16831 [extracellular] => Pi [cytosol] + uridine [cytosol]. (reversible) (No1), encoded by UPP1.
- ATP + uridine => pmet_HMR_5299 in the cytosol. (arm), encoded by UCK1 or UCK2 or UCKL1.
- 8.6806e-05 prot_Q9HA47 [extracellular] + pmet_HMR_5299 [cytosol] => ADP [cytosol] + H+ [cytosol] + UMP [cytosol]. (No1), encoded by UCK1.
- 8.6806e-05 prot_Q9BZX2 [extracellular] + pmet_HMR_5299 [cytosol] => ADP [cytosol] + H+ [cytosol] + UMP [cytosol]. (No2), encoded by UCK2.
- 8.6806e-05 prot_Q9NWZ5 [extracellular] + pmet_HMR_5299 [cytosol] => ADP [cytosol] + H+ [cytosol] + UMP [cytosol]. (No3), encoded by UCKL1.
- dUTP + uridine => pmet_HMR_5352 in the cytosol. (arm), encoded by UCK1 or UCK2 or UCKL1.
- 8.6806e-05 prot_Q9HA47 [extracellular] + pmet_HMR_5352 [cytosol] => dUDP [cytosol] + H+ [cytosol] + UMP [cytosol]. (No1), encoded by UCK1.
- ATP + dUDP => pmet_HMR_4673_REV in the cytosol. (reversible) (arm), encoded by NME1-NME2 or NME3 or NME4 or NME7 or NME6 or NME1 or NME2.
- 1.0522e-06 prot_Q13232 [extracellular] + pmet_HMR_4673_REV [cytosol] => ADP [cytosol] + dUTP [cytosol]. (reversible) (No1), encoded by NME3.
- ADP + dUTP => pmet_HMR_4673 in the cytosol. (arm), encoded by NME1-NME2 or NME3 or NME4 or NME7 or NME6 or NME1 or NME2.
- 1.9841e-07 prot_Q13232 [extracellular] + pmet_HMR_4673 [cytosol] => ATP [cytosol] + dUDP [cytosol]. (No1), encoded by NME3.
- 1.9841e-07 prot_O00746 [extracellular] + pmet_HMR_4673 [cytosol] => ATP [cytosol] + dUDP [cytosol]. (No2), encoded by NME4.
- 1.9841e-07 prot_Q9Y5B8 [extracellular] + pmet_HMR_4673 [cytosol] => ATP [cytosol] + dUDP [cytosol]. (No3), encoded by NME7.
- 1.9841e-07 prot_O75414 [extracellular] + pmet_HMR_4673 [cytosol] => ATP [cytosol] + dUDP [cytosol]. (No4), encoded by NME6.
- 1.9841e-07 prot_P15531 [extracellular] + pmet_HMR_4673 [cytosol] => ATP [cytosol] + dUDP [cytosol]. (No5), encoded by NME1.
- 1.9841e-07 prot_P22392 [extracellular] + pmet_HMR_4673 [cytosol] => ATP [cytosol] + dUDP [cytosol]. (No6), encoded by NME2.
- cytidine + dUTP => pmet_HMR_4676 in the cytosol. (arm), encoded by UCK1 or UCK2 or UCKL1.
- 8.6806e-05 prot_Q9HA47 [extracellular] + pmet_HMR_4676 [cytosol] => CMP [cytosol] + dUDP [cytosol] + H+ [cytosol]. (No1), encoded by UCK1.
- 8.6806e-05 prot_Q9BZX2 [extracellular] + pmet_HMR_4676 [cytosol] => CMP [cytosol] + dUDP [cytosol] + H+ [cytosol]. (No2), encoded by UCK2.
- 8.6806e-05 prot_Q9NWZ5 [extracellular] + pmet_HMR_4676 [cytosol] => CMP [cytosol] + dUDP [cytosol] + H+ [cytosol]. (No3), encoded by UCKL1.
- 1.0522e-06 prot_O00746 [extracellular] + pmet_HMR_4673_REV [cytosol] => ADP [cytosol] + dUTP [cytosol]. (reversible) (No2), encoded by NME4.
- 1.0522e-06 prot_Q9Y5B8 [extracellular] + pmet_HMR_4673_REV [cytosol] => ADP [cytosol] + dUTP [cytosol]. (reversible) (No3), encoded by NME7.
- 1.0522e-06 prot_O75414 [extracellular] + pmet_HMR_4673_REV [cytosol] => ADP [cytosol] + dUTP [cytosol]. (reversible) (No4), encoded by NME6.
- 1.0522e-06 prot_P15531 [extracellular] + pmet_HMR_4673_REV [cytosol] => ADP [cytosol] + dUTP [cytosol]. (reversible) (No5), encoded by NME1.
- 1.0522e-06 prot_P22392 [extracellular] + pmet_HMR_4673_REV [cytosol] => ADP [cytosol] + dUTP [cytosol]. (reversible) (No6), encoded by NME2.
- 8.6806e-05 prot_Q9BZX2 [extracellular] + pmet_HMR_5352 [cytosol] => dUDP [cytosol] + H+ [cytosol] + UMP [cytosol]. (No2), encoded by UCK2.
- 8.6806e-05 prot_Q9NWZ5 [extracellular] + pmet_HMR_5352 [cytosol] => dUDP [cytosol] + H+ [cytosol] + UMP [cytosol]. (No3), encoded by UCKL1.
- PRPP + uracil => PPi + UMP in the cytosol. HMR_4343 (EC 2.4.2.9), encoded by UPRT.
- H+ [cytosol] + NADPH [cytosol] + uracil [cytosol] + 0.00017361 prot_Q12882 [extracellular] => 5,6-Dihydrouracil [cytosol] + NADP+ [cytosol]. (reversible) (No1), encoded by DPYD.
- 5,6-Dihydrouracil + H2O => 3-ureidopropionate + H+ in the cytosol. HMR_4346 (EC 3.5.2.2), encoded by DPYSL2 or DPYSL3.
- 5,6-Dihydrouracil [cytosol] + NADP+ [cytosol] + 0.00069444 prot_Q12882 [extracellular] => H+ [cytosol] + NADPH [cytosol] + uracil [cytosol]. (No1), encoded by DPYD.
- 9.6117e-07 prot_Q9H0P0 [extracellular] + pmet_HMR_3970 [cytosol] => Pi [cytosol] + uridine [cytosol]. (No2), encoded by NT5C3A.
- 2.8607e-07 prot_Q8TCD5 [extracellular] + pmet_HMR_3970 [cytosol] => Pi [cytosol] + uridine [cytosol]. (No3), encoded by NT5C.
- 9.6117e-07 prot_P21589 [extracellular] + pmet_HMR_3970 [cytosol] => Pi [cytosol] + uridine [cytosol]. (No4), encoded by NT5E.
- 9.6117e-07 prot_Q969T7 [extracellular] + pmet_HMR_3970 [cytosol] => Pi [cytosol] + uridine [cytosol]. (No5), encoded by NT5C3B.
- 2.8607e-07 prot_Q9NPB1 [extracellular] + pmet_HMR_3970 [cytosol] => Pi [cytosol] + uridine [cytosol]. (No6), encoded by NT5M.
- 2 ATP [cytosol] + glutamine [cytosol] + H2O [cytosol] + HCO3- [cytosol] + 2.2222e-07 prot_P27708 [extracellular] => 2 ADP [cytosol] + carbamoyl-phosphate [cytosol] + glutamate [cytosol] + 2 H+ [cytosol] + Pi [cytosol]. (No1), encoded by CAD.
- aspartate [cytosol] + carbamoyl-phosphate [cytosol] + 1.0443e-07 prot_P27708 [extracellular] => H+ [cytosol] + N-carbamoyl-L-aspartate [cytosol] + Pi [cytosol]. (reversible) (No1), encoded by CAD.
- H+ [cytosol] + N-carbamoyl-L-aspartate [cytosol] + Pi [cytosol] + 0.00011201 prot_P27708 [extracellular] => aspartate [cytosol] + carbamoyl-phosphate [cytosol]. (No1), encoded by CAD.
- H+ [cytosol] + N-carbamoyl-L-aspartate [cytosol] + 0.00011201 prot_P27708 [extracellular] => (S)-dihydroorotate [cytosol] + H2O [cytosol]. (reversible) (No1), encoded by CAD.
- (S)-dihydroorotate [cytosol] + H2O [cytosol] + 0.00014854 prot_P27708 [extracellular] => H+ [cytosol] + N-carbamoyl-L-aspartate [cytosol]. (No1), encoded by CAD.
- (S)-dihydroorotate [cytosol] + ubiquinone [mitochondria] + 3.23e-06 prot_Q02127 [extracellular] => orotate [cytosol] + ubiquinol [mitochondria]. (No1), encoded by DHODH.
- orotate [cytosol] + PRPP [cytosol] + 2.572e-05 prot_P11172 [extracellular] => orotidine-5-phosphate [cytosol] + PPi [cytosol]. (reversible) (No1), encoded by UMPS.
- H+ [cytosol] + orotidine-5-phosphate [cytosol] + 3.4294e-05 prot_P11172 [extracellular] => CO2 [cytosol] + UMP [cytosol]. (No1), encoded by UMPS.
- orotidine-5-phosphate [cytosol] + PPi [cytosol] + 3.4294e-05 prot_P11172 [extracellular] => orotate [cytosol] + PRPP [cytosol]. (No1), encoded by UMPS.
- orotate [cytosol] + ubiquinol [mitochondria] + 3.7037e-06 prot_Q02127 [extracellular] => (S)-dihydroorotate [cytosol] + ubiquinone [mitochondria]. (reversible) (No1), encoded by DHODH.
- H2O + UDP => pmet_HMR_4059 in the endoplasmic reticulum. (arm), encoded by ENTPD1 or CANT1 or ENTPD5 or ENTPD4 or ENTPD6.
- 3.4336e-06 prot_P49961 [extracellular] + pmet_HMR_4059 [endoplasmic reticulum] => H+ [endoplasmic reticulum] + Pi [endoplasmic reticulum] + UMP [endoplasmic reticulum]. (No1), encoded by ENTPD1.
- 1.1671e-06 prot_Q8WVQ1 [extracellular] + pmet_HMR_4059 [endoplasmic reticulum] => H+ [endoplasmic reticulum] + Pi [endoplasmic reticulum] + UMP [endoplasmic reticulum]. (No2), encoded by CANT1.
- 7.2527e-08 prot_O75356 [extracellular] + pmet_HMR_4059 [endoplasmic reticulum] => H+ [endoplasmic reticulum] + Pi [endoplasmic reticulum] + UMP [endoplasmic reticulum]. (No3), encoded by ENTPD5.
- 1.1671e-06 prot_Q9Y227 [extracellular] + pmet_HMR_4059 [endoplasmic reticulum] => H+ [endoplasmic reticulum] + Pi [endoplasmic reticulum] + UMP [endoplasmic reticulum]. (No4), encoded by ENTPD4.
- 1.1671e-06 prot_O75354 [extracellular] + pmet_HMR_4059 [endoplasmic reticulum] => H+ [endoplasmic reticulum] + Pi [endoplasmic reticulum] + UMP [endoplasmic reticulum]. (No5), encoded by ENTPD6.
- H2O + UDP => pmet_HMR_4060 in the extracellular. (arm), encoded by ENTPD1 or CANT1 or ENTPD5 or ENTPD4 or ENTPD6.
- 3.4336e-06 prot_P49961 + pmet_HMR_4060 => H+ + Pi + UMP in the extracellular. (No1), encoded by ENTPD1.
- 1.1671e-06 prot_Q8WVQ1 + pmet_HMR_4060 => H+ + Pi + UMP in the extracellular. (No2), encoded by CANT1.
- 7.2527e-08 prot_O75356 + pmet_HMR_4060 => H+ + Pi + UMP in the extracellular. (No3), encoded by ENTPD5.
- 1.1671e-06 prot_Q9Y227 + pmet_HMR_4060 => H+ + Pi + UMP in the extracellular. (No4), encoded by ENTPD4.
- 1.1671e-06 prot_O75354 + pmet_HMR_4060 => H+ + Pi + UMP in the extracellular. (No5), encoded by ENTPD6.
- H2O + UDP-glucose => pmet_HMR_4127 in the cytosol. (arm), encoded by NUDT14 or ENPP1.
- pmet_HMR_4127 [cytosol] + 2.8637e-06 prot_O95848 [extracellular] => glucose-1-phosphate [cytosol] + 2 H+ [cytosol] + UMP [cytosol]. (No1), encoded by NUDT14.
- pmet_HMR_4127 [cytosol] + 9.8503e-07 prot_P22413 [extracellular] => glucose-1-phosphate [cytosol] + 2 H+ [cytosol] + UMP [cytosol]. (No2), encoded by ENPP1.
- CMP + H2O => pmet_HMR_4177 in the cytosol. (arm), encoded by NT5C2 or NT5C3A or NT5C or NT5E or NT5C3B or RBAK or NT5M.
- 9.6117e-07 prot_P49902 [extracellular] + pmet_HMR_4177 [cytosol] => cytidine [cytosol] + Pi [cytosol]. (No1), encoded by NT5C2.
- cytidine + GTP => pmet_HMR_4182 in the cytosol. (arm), encoded by FAM20B or FN3KRP or NOL9 or FN3K or FGGY.
- pmet_HMR_4182 [cytosol] + 8.6806e-05 prot_O75063 [extracellular] => CMP [cytosol] + GDP [cytosol] + H+ [cytosol]. (No1), encoded by FAM20B.
- pmet_HMR_4182 [cytosol] + 8.6806e-05 prot_Q9HA64 [extracellular] => CMP [cytosol] + GDP [cytosol] + H+ [cytosol]. (No2), encoded by FN3KRP.
- pmet_HMR_4182 [cytosol] + 8.6806e-05 prot_Q5SY16 [extracellular] => CMP [cytosol] + GDP [cytosol] + H+ [cytosol]. (No3), encoded by NOL9.
- pmet_HMR_4182 [cytosol] + 8.6806e-05 prot_Q9H479 [extracellular] => CMP [cytosol] + GDP [cytosol] + H+ [cytosol]. (No4), encoded by FN3K.
- pmet_HMR_4182 [cytosol] + 8.6806e-05 prot_Q96C11 [extracellular] => CMP [cytosol] + GDP [cytosol] + H+ [cytosol]. (No5), encoded by FGGY.
- 9.6117e-07 prot_Q9H0P0 [extracellular] + pmet_HMR_4177 [cytosol] => cytidine [cytosol] + Pi [cytosol]. (No2), encoded by NT5C3A.
- 2.8607e-07 prot_Q8TCD5 [extracellular] + pmet_HMR_4177 [cytosol] => cytidine [cytosol] + Pi [cytosol]. (No3), encoded by NT5C.
- 9.6117e-07 prot_P21589 [extracellular] + pmet_HMR_4177 [cytosol] => cytidine [cytosol] + Pi [cytosol]. (No4), encoded by NT5E.
- 9.6117e-07 prot_Q969T7 [extracellular] + pmet_HMR_4177 [cytosol] => cytidine [cytosol] + Pi [cytosol]. (No5), encoded by NT5C3B.
- 2.8607e-07 prot_Q9NYW8 [extracellular] + pmet_HMR_4177 [cytosol] => cytidine [cytosol] + Pi [cytosol]. (No6), encoded by RBAK.
- 2.8607e-07 prot_Q9NPB1 [extracellular] + pmet_HMR_4177 [cytosol] => cytidine [cytosol] + Pi [cytosol]. (No7), encoded by NT5M.
- CMP + H2O => pmet_HMR_4179 in the extracellular. (arm), encoded by NT5C2 or NT5C3A or NT5C or NT5E or NT5C3B or RBAK or NT5M.
- 9.6117e-07 prot_P49902 + pmet_HMR_4179 => cytidine + Pi in the extracellular. (No1), encoded by NT5C2.
- 9.6117e-07 prot_Q9H0P0 + pmet_HMR_4179 => cytidine + Pi in the extracellular. (No2), encoded by NT5C3A.
- 2.8607e-07 prot_Q8TCD5 + pmet_HMR_4179 => cytidine + Pi in the extracellular. (No3), encoded by NT5C.
- 9.6117e-07 prot_P21589 + pmet_HMR_4179 => cytidine + Pi in the extracellular. (No4), encoded by NT5E.
- 9.6117e-07 prot_Q969T7 + pmet_HMR_4179 => cytidine + Pi in the extracellular. (No5), encoded by NT5C3B.
- 2.8607e-07 prot_Q9NYW8 + pmet_HMR_4179 => cytidine + Pi in the extracellular. (No6), encoded by RBAK.
- 2.8607e-07 prot_Q9NPB1 + pmet_HMR_4179 => cytidine + Pi in the extracellular. (No7), encoded by NT5M.
- CTP + H2O + 2.0949e-07 prot_P49961 => CDP + H+ + Pi in the extracellular. (No1), encoded by ENTPD1.
- CDP + H2O + 2.0949e-07 prot_P49961 => CMP + H+ + Pi in the extracellular. (No1), encoded by ENTPD1.
- H2O + UTP + 2.924e-06 prot_Q9BY32 => H+ + PPi + UMP in the extracellular. (No1), encoded by ITPA.
- H+ [mitochondria] + NADH [mitochondria] + thymine [mitochondria] + 0.00024958 prot_Q12882 [extracellular] => dihydrothymine [mitochondria] + NAD+ [mitochondria]. (No1), encoded by DPYD.
- thioredoxin + UTP => pmet_HMR_6622 in the nucleus. (arm), encoded by (TXN2 or TXN) and RRM2B and RRM1 and RRM2.
- 0.00095785 prot_Q99757 [extracellular] + pmet_HMR_6622 [nucleus] => dUTP [nucleus] + H2O [nucleus] + oxidized thioredoxin [nucleus]. (No1), encoded by TXN2.
- 0.00095785 prot_P10599 [extracellular] + 0.00095785 prot_P23921 [extracellular] + 0.00095785 prot_P31350 [extracellular] + 0.00095785 prot_Q7LG56 [extracellular] + pmet_HMR_6622 [nucleus] => dUTP [nucleus] + H2O [nucleus] + oxidized thioredoxin [nucleus]. (No2), encoded by TXN and RRM2B and RRM1 and RRM2.
- deoxyuridine [mitochondria] + dGTP [mitochondria] + 5.2411e-05 prot_O00142 [extracellular] => dGDP [mitochondria] + dUMP [mitochondria] + H+ [mitochondria]. (No1), encoded by TK2.
- ATP + UDP => pmet_HMR_4006_REV in the cytosol. (reversible) (arm), encoded by NME1-NME2 or NME3 or NME4 or NME7 or NME6 or NME1 or NME2.
- 1.0522e-06 prot_Q13232 [extracellular] + pmet_HMR_4006_REV [cytosol] => ADP [cytosol] + UTP [cytosol]. (reversible) (No1), encoded by NME3.
- ADP + UTP => pmet_HMR_4006 in the cytosol. (arm), encoded by NME1-NME2 or NME3 or NME4 or NME7 or NME6 or NME1 or NME2.
- 1.9841e-07 prot_Q13232 [extracellular] + pmet_HMR_4006 [cytosol] => ATP [cytosol] + UDP [cytosol]. (No1), encoded by NME3.
- 1.9841e-07 prot_O00746 [extracellular] + pmet_HMR_4006 [cytosol] => ATP [cytosol] + UDP [cytosol]. (No2), encoded by NME4.
- 1.9841e-07 prot_Q9Y5B8 [extracellular] + pmet_HMR_4006 [cytosol] => ATP [cytosol] + UDP [cytosol]. (No3), encoded by NME7.
- 1.9841e-07 prot_O75414 [extracellular] + pmet_HMR_4006 [cytosol] => ATP [cytosol] + UDP [cytosol]. (No4), encoded by NME6.
- 1.9841e-07 prot_P15531 [extracellular] + pmet_HMR_4006 [cytosol] => ATP [cytosol] + UDP [cytosol]. (No5), encoded by NME1.
- 1.9841e-07 prot_P22392 [extracellular] + pmet_HMR_4006 [cytosol] => ATP [cytosol] + UDP [cytosol]. (No6), encoded by NME2.
- ATP + NH3 + UTP => pmet_HMR_4032 in the cytosol. (arm), encoded by CTPS2 or CTPS1.
- pmet_HMR_4032 [cytosol] + 1.9841e-05 prot_Q9NRF8 [extracellular] => ADP [cytosol] + CTP [cytosol] + H+ [cytosol] + Pi [cytosol]. (No1), encoded by CTPS2.
- ADP + CTP => pmet_HMR_4028 in the cytosol. (arm), encoded by NME1-NME2 or NME3 or NME4 or NME7 or NME6 or NME1 or NME2.
- 1.213e-06 prot_Q13232 [extracellular] + pmet_HMR_4028 [cytosol] => ATP [cytosol] + CDP [cytosol]. (No1), encoded by NME3.
- ATP + CDP => pmet_HMR_4028_REV in the cytosol. (reversible) (arm), encoded by NME1-NME2 or NME3 or NME4 or NME7 or NME6 or NME1 or NME2.
- 1.0522e-06 prot_Q13232 [extracellular] + pmet_HMR_4028_REV [cytosol] => ADP [cytosol] + CTP [cytosol]. (reversible) (No1), encoded by NME3.
- 1.0522e-06 prot_O00746 [extracellular] + pmet_HMR_4028_REV [cytosol] => ADP [cytosol] + CTP [cytosol]. (reversible) (No2), encoded by NME4.
- 1.0522e-06 prot_Q9Y5B8 [extracellular] + pmet_HMR_4028_REV [cytosol] => ADP [cytosol] + CTP [cytosol]. (reversible) (No3), encoded by NME7.
- 1.0522e-06 prot_O75414 [extracellular] + pmet_HMR_4028_REV [cytosol] => ADP [cytosol] + CTP [cytosol]. (reversible) (No4), encoded by NME6.
- 1.0522e-06 prot_P15531 [extracellular] + pmet_HMR_4028_REV [cytosol] => ADP [cytosol] + CTP [cytosol]. (reversible) (No5), encoded by NME1.
- 1.0522e-06 prot_P22392 [extracellular] + pmet_HMR_4028_REV [cytosol] => ADP [cytosol] + CTP [cytosol]. (reversible) (No6), encoded by NME2.
- 1.213e-06 prot_O00746 [extracellular] + pmet_HMR_4028 [cytosol] => ATP [cytosol] + CDP [cytosol]. (No2), encoded by NME4.
- 1.213e-06 prot_Q9Y5B8 [extracellular] + pmet_HMR_4028 [cytosol] => ATP [cytosol] + CDP [cytosol]. (No3), encoded by NME7.
- 1.213e-06 prot_O75414 [extracellular] + pmet_HMR_4028 [cytosol] => ATP [cytosol] + CDP [cytosol]. (No4), encoded by NME6.
- 1.213e-06 prot_P15531 [extracellular] + pmet_HMR_4028 [cytosol] => ATP [cytosol] + CDP [cytosol]. (No5), encoded by NME1.
- 1.213e-06 prot_P22392 [extracellular] + pmet_HMR_4028 [cytosol] => ATP [cytosol] + CDP [cytosol]. (No6), encoded by NME2.
- pmet_HMR_4032 [cytosol] + 1.9841e-05 prot_P17812 [extracellular] => ADP [cytosol] + CTP [cytosol] + H+ [cytosol] + Pi [cytosol]. (No2), encoded by CTPS1.
- ATP + glutamine + H2O + UTP => pmet_HMR_4194 in the cytosol. (arm), encoded by CTPS2 or CTPS1.